gapfilled_cpd00008_c0 (C-CoMP-STC/GEM-mit1002): Citrate cycle (TCA cycle)
Organism: an organism or community that the file does not name
12 reactions and 12 genes.
The model file names no subsystems; reactions are grouped by the subsystem or pathway that their identifiers have in BiGG, VMH, KEGG or MetaCyc, so a group may be only a fragment of its pathway.

1. (S)-malate:NAD+ oxidoreductase, EC 1.1.1.299, 1.1.1.37
   NAD + L-Malate ⇌ NADH + Oxaloacetate + H+  (cytosol)
   Genes: 3380

2. acetyl-CoA:oxaloacetate C-acetyltransferase (thioester-hydrolysing), EC 2.3.3.1, 2.3.3.16, 2.3.3.3
   H2O + Acetyl-CoA + Oxaloacetate → CoA + H+ + Citrate  (cytosol)
   Genes: 1864

3. citrate hydro-lyase (cis-aconitate-forming), EC 4.2.1.3, 4.2.1.4
   Citrate ⇌ H2O + cis-Aconitate  (cytosol)
   Genes: 747 or 754 or 362

4. isocitrate hydro-lyase (cis-aconitate-forming), EC 4.2.1.3
   Isocitrate ⇌ H2O + cis-Aconitate  (cytosol)
   Genes: 747 or 754 or 362

5. Succinate:CoA ligase (ADP-forming), EC 6.2.1.5
   ATP + CoA + Succinate → ADP + Phosphate + Succinyl-CoA  (cytosol)
   Genes: 1872 and 1871

6. succinyl-CoA:enzyme N6-(dihydrolipoyl)lysine S-succinyltransferase, EC 2.3.1.61
   Succinyl-CoA + Dihydrolipoamide ⇌ CoA + S-Succinyldihydrolipoamide  (cytosol)
   Genes: 1870

7. 3-Carboxy-1-hydroxypropyl-ThPP:lipoamde, EC 1.2.4.2
   Lipoamide + 3-Carboxy-1-hydroxypropyl-ThPP ⇌ TPP + S-Succinyldihydrolipoamide  (cytosol)
   Genes: 1869

8. 2-Oxoglutarate:Thiamin diphosphate 2-oxidoreductase(decarboxylating, EC 1.2.4.2
   2-Oxoglutarate + TPP + H+ → CO2 + 3-Carboxy-1-hydroxypropyl-ThPP  (cytosol)
   Genes: 1869

9. (S)-malate hydro-lyase (fumarate-forming), EC 4.2.1.2
   L-Malate ⇌ H2O + Fumarate  (cytosol)
   Genes: 1930 or 3061

10. Isocitrate:NADP+ oxidoreductase (decarboxylating), EC 1.1.1.42
   NADP + Isocitrate ⇌ NADPH + H+ + Oxalosuccinate  (cytosol)
   Genes: 1754

11. oxalosuccinate carboxy-lyase (2-oxoglutarate-forming), EC 1.1.1.42, 4.1.1.-
   H+ + Oxalosuccinate → CO2 + 2-Oxoglutarate  (cytosol)
   Genes: 1754

12. Isocitrate:NAD+ oxidoreductase (decarboxylating), EC 1.1.1.286, 1.1.1.41
   NAD + Isocitrate → NADH + CO2 + 2-Oxoglutarate  (cytosol)